sci_secondary_model (kaist-sbml/gem): Lysine metabolism
Organism: Streptomyces coelicolor A3(2)
7 reactions and 12 genes.
The model file names no subsystems; reactions are grouped by the subsystem or pathway that their identifiers have in BiGG, VMH, KEGG or MetaCyc, so a group may be only a fragment of its pathway.

reaction | equation | compartment | EC | gene rule | PMID
2OXOADOX: 2-Oxoadipate:lipoamde 2-oxidoreductase(decarboxylating and acceptor-succinylating) | 2-Oxoadipate + Coenzyme A + Nicotinamide adenine dinucleotide → CO2 + Glutaryl-CoA + Nicotinamide adenine dinucleotide - reduced | cytoplasm | - | B446_RS24945 and ((B446_RS19550 or B446_RS11385) or B446_RS11385) and (B446_RS32195 or B446_RS11380 or B446_RS23185) | -
GLUTCOADHc: glutaryl-CoA dehydrogenase (citosol) | Flavin adenine dinucleotide oxidized + Glutaryl-CoA + H+ → Crotonoyl-CoA + CO2 + Flavin adenine dinucleotide reduced | cytoplasm | 1.3.8.6, 1.3.99.7 | B446_RS17200 or B446_RS14625 or B446_RS08795 or B446_RS09025 or B446_RS06245 or B446_RS02580 | -
DAPAT: Cadaverine aminotranferase | 1,5-Diaminopentane + 2-Oxoglutarate → L-Glutamate + H2O + H+ + Piperideine | cytoplasm | - | - | -
APTNAT: 5-aminopentanoate:2-oxoglutarate aminotransferase | 5-Aminopentanoate + 2-Oxoglutarate ⇌ L-Glutamate + 5-Oxopentanoate | cytoplasm | 2.6.1.48 | - | -
OXPTNDH: glutarate-semialdehyde:NAD+ oxidoreductase | H2O + Nicotinamide adenine dinucleotide + 5-Oxopentanoate ⇌ Glutarate + 2 H+ + Nicotinamide adenine dinucleotide - reduced | cytoplasm | 1.2.1.20 | - | -
GLCOAS: glutaryl-CoA synthetase | ATP + Coenzyme A + Glutarate → ADP + Glutaryl-CoA + Phosphate | cytoplasm | 6.2.1.6 | - | -
PPRDNDH: Piperideine dehydrogenase | 2 H2O + Nicotinamide adenine dinucleotide + Piperideine → 5-Aminopentanoate + H+ + Nicotinamide adenine dinucleotide - reduced | cytoplasm | 1.5.1 | - | -

Genes: B446_RS24945, B446_RS19550, B446_RS11385, B446_RS32195, B446_RS11380, B446_RS23185, B446_RS17200, B446_RS14625, B446_RS08795, B446_RS09025, B446_RS06245, B446_RS02580